COA SYNTHESIS in Bacteroides sp.
Subsystem of Bacteroides sp. 4_3_47FAA (cgj-tang/MAMBO_MCMC_run), a genome-scale metabolic model of Bacteroides sp.. It holds 3 reactions and 4 genes.
The model file names no subsystems; reactions are grouped by the subsystem or pathway that their identifiers have in BiGG, VMH, KEGG or MetaCyc, so a group may be only a fragment of its pathway.

1. 2 dehydropantoate 2 reductase, EC 1.1.1.169
   2-Dehydropantoate + H+ + NADPH ⇌ NADP+ + (R)-Pantoate  (cytosol)
   Genes: 0000000.0.peg.2542 [g1] or 0000000.0.peg.539 [g241]

2. Phosphopantetheine adenylyltransferase (EC 2.7.7.3)
   ATP + H+ + Pantetheine 4'-phosphate → Dephospho-CoA + Diphosphate  (cytosol)
   Genes: 0000000.0.peg.511 [g590]

3. (R)-4-Phosphopantothenate:L-cysteine ligase EC:6.3.2.5
   D-4'-Phosphopantothenate + CTP + L-cysteine → N-((R)-4-Phosphopantothenoyl)-L-cysteine + CMP + H+ + Diphosphate  (cytosol)
   Genes: 0000000.0.peg.3637 [g569]